Metabolic pathways - Zymobacter palmae (part 4 of 6)
KEGG pathway zpl01100
Organism: Zymobacter palmae (Prokaryotes > Bacteria > other Gammaproteobacteria > Zymobacter)
Genes are placed on KEGG's reference pathway by orthology. The organism may not use every step.

Thiamine biosynthesis, prokaryotes, AIR (+ DXP/tyrosine) => TMP/TPP (module M00127, partly present)
Step 6: New starting compound: Aminoimidazole ribotide <=> 4-Amino-2-methyl-5-(phosphooxymethyl)pyrimidine. Aminoimidazole ribotide + S-Adenosyl-L-methionine <=> 4-Amino-2-methyl-5-(phosphooxymethyl)pyrimidine + 5'-Deoxyadenosine + L-Methionine + Formate + CO (R03472, EC 4.1.99.17). Catalysed by phosphomethylpyrimidine synthase: ZBT109_1943.
Step 7: 4-Amino-2-methyl-5-(phosphooxymethyl)pyrimidine <=> 4-Amino-5-hydroxymethyl-2-methylpyrimidine diphosphate. ATP + 4-Amino-2-methyl-5-(phosphooxymethyl)pyrimidine <=> ADP + 4-Amino-5-hydroxymethyl-2-methylpyrimidine diphosphate (R04509, EC 2.7.4.7). Catalysed by hydroxymethylpyrimidine/phosphomethylpyrimidine kinase: ZBT109_1942.
Step 8: 4-Amino-5-hydroxymethyl-2-methylpyrimidine diphosphate + 2-(2-Carboxy-4-methylthiazol-5-yl)ethyl phosphate <=> Thiamin monophosphate. 4-Amino-5-hydroxymethyl-2-methylpyrimidine diphosphate + 2-(2-Carboxy-4-methylthiazol-5-yl)ethyl phosphate <=> Thiamin monophosphate + Diphosphate + CO2 (R10712, EC 2.5.1.3). Catalysed by thiamine-phosphate pyrophosphorylase: ZBT109_1923.
Step 9: Thiamin monophosphate <=> Thiamin diphosphate. ATP + Thiamin monophosphate <=> ADP + Thiamin diphosphate (R00617, EC 2.7.4.16). Catalysed by thiamine-monophosphate kinase: ZBT109_2216.

De novo pyrimidine biosynthesis, glutamine (+ PRPP) => UMP (module M00051, partly present)
Step 1: L-Glutamine <=> Carbamoyl phosphate. 2 ATP + L-Glutamine + HCO3- + H2O <=> 2 ADP + Orthophosphate + L-Glutamate + Carbamoyl phosphate (R00575, EC 6.3.5.5). Catalysed by carbamoyl-phosphate synthase large subunit: ZBT109_0249; carbamoyl-phosphate synthase small subunit: ZBT109_0248.
Step 2: Carbamoyl phosphate <=> N-Carbamoyl-L-aspartate. Carbamoyl phosphate + L-Aspartate <=> Orthophosphate + N-Carbamoyl-L-aspartate (R01397, EC 2.1.3.2). Catalysed by aspartate carbamoyltransferase catalytic subunit: ZBT109_1185.
Step 3: N-Carbamoyl-L-aspartate <=> (S)-Dihydroorotate. (S)-Dihydroorotate + H2O <=> N-Carbamoyl-L-aspartate (R01993, EC 3.5.2.3). Catalysed by dihydroorotase: ZBT109_0163.
Step 4: (S)-Dihydroorotate <=> Orotate. (S)-Dihydroorotate + Quinone <=> Orotate + Hydroquinone (R01868, EC 1.3.5.2). Catalysed by dihydroorotate dehydrogenase: ZBT109_0573. Alternatively: (S)-Dihydroorotate + NAD+ <=> Orotate + H+ + NADH (R01869, EC 1.3.1.14). Catalysed by dihydroorotate dehydrogenase electron transfer subunit: ZBT109_0491; dihydroorotate dehydrogenase (NAD+) catalytic subunit: ZBT109_0490.
Step 5: Orotate + 5-Phospho-alpha-D-ribose 1-diphosphate <=> Orotidine 5'-phosphate. Orotidine 5'-phosphate + Diphosphate <=> Orotate + 5-Phospho-alpha-D-ribose 1-diphosphate (R01870, EC 2.4.2.10). Catalysed by orotate phosphoribosyltransferase: ZBT109_0126.
Step 6: Orotidine 5'-phosphate <=> UMP. Orotidine 5'-phosphate <=> UMP + CO2 (R00965, EC 4.1.1.23). Catalysed by orotidine-5'-phosphate decarboxylase: ZBT109_0945.

PreQ1 biosynthesis, GTP => 7-Aminomethyl-7-deazaguanine (module M00988, partly present)
Step 1: GTP <=> Formamidopyrimidine nucleoside triphosphate. Reaction R00428 (ZBT109_1371), as in step 1 of module M00126.
Step 2: Formamidopyrimidine nucleoside triphosphate <=> 2,5-Diaminopyrimidine nucleoside triphosphate. Reaction R05046 (ZBT109_1371), as in step 2 of module M00126.
Step 3: 2,5-Diaminopyrimidine nucleoside triphosphate <=> 2,5-Diamino-6-(5'-triphosphoryl-3',4'-trihydroxy-2'-oxopentyl)-amino-4-oxopyrimidine. Reaction R05048 (ZBT109_1371), as in step 3 of module M00126.
Step 4: 2,5-Diamino-6-(5'-triphosphoryl-3',4'-trihydroxy-2'-oxopentyl)-amino-4-oxopyrimidine <=> 7,8-Dihydroneopterin 3'-triphosphate. Reaction R04639 (ZBT109_1371), as in step 4 of module M00126.
Step 5: 7,8-Dihydroneopterin 3'-triphosphate <=> 6-Carboxy-5,6,7,8-tetrahydropterin. Reaction R09959. No gene is listed for this step.
Step 6: 6-Carboxy-5,6,7,8-tetrahydropterin <=> 7-Carboxy-7-carbaguanine. 6-Carboxy-5,6,7,8-tetrahydropterin <=> 7-Carboxy-7-carbaguanine + Ammonia (R10002, EC 4.3.99.3). Catalysed by 7-carboxy-7-deazaguanine synthase: ZBT109_1127.
Step 7: 7-Carboxy-7-carbaguanine <=> 7-Cyano-7-carbaguanine. 2 ATP + Ammonia + 7-Carboxy-7-carbaguanine <=> 2 AMP + 2 Diphosphate + 7-Cyano-7-carbaguanine (R09978, EC 6.3.4.20). Catalysed by 7-cyano-7-deazaguanine synthase: ZBT109_1128.
Step 8: 7-Cyano-7-carbaguanine <=> 7-Aminomethyl-7-carbaguanine. 7-Aminomethyl-7-carbaguanine + 2 NADP+ <=> 7-Cyano-7-carbaguanine + 2 NADPH + 2 H+ (R07605, EC 1.7.1.13). Catalysed by 7-cyano-7-deazaguanine reductase: ZBT109_0593.

Pyrimidine degradation, uracil => beta-alanine, thymine => 3-aminoisobutanoate (module M00046, partly present)
Step 1: Uracil <=> 5,6-Dihydrouracil. Reaction R00978 or R00977. No gene is listed for this step.
Step 2: 5,6-Dihydrouracil <=> 3-Ureidopropionate. 5,6-Dihydrouracil + H2O <=> 3-Ureidopropionate (R02269, EC 3.5.2.2). Catalysed by dihydropyrimidinase: ZBT109_0102.
Step 3: 3-Ureidopropionate <=> beta-Alanine. 3-Ureidopropionate + H2O <=> beta-Alanine + CO2 + Ammonia (R00905, EC 3.5.1.6). Catalysed by beta-ureidopropionase / N-carbamoyl-L-amino-acid hydrolase: ZBT109_0489.
Step 4: New starting compound: Thymine <=> (R)-5,6-Dihydrothymine. Reaction R01415 or R11026. No gene is listed for this step.
Step 5: (R)-5,6-Dihydrothymine <=> (R)-3-Ureidoisobutyrate. (R)-5,6-Dihydrothymine + H2O <=> (R)-3-Ureidoisobutyrate (R03055, EC 3.5.2.2). Catalysed by dihydropyrimidinase: ZBT109_0102.
Step 6: (R)-3-Ureidoisobutyrate <=> (R)-3-Amino-2-methylpropanoate. (R)-3-Ureidoisobutyrate + H2O <=> (R)-3-Amino-2-methylpropanoate + CO2 + Ammonia (R04666, EC 3.5.1.6). Catalysed by beta-ureidopropionase / N-carbamoyl-L-amino-acid hydrolase: ZBT109_0489.

Pantothenate biosynthesis, valine/L-aspartate => pantothenate (module M00119, partly present)
Step 1: L-Valine <=> 3-Methyl-2-oxobutanoic acid. Reaction R01214 (ZBT109_2415), as in step 5 of module M00019.
Step 2: 3-Methyl-2-oxobutanoic acid <=> 2-Dehydropantoate. 5,10-Methylenetetrahydrofolate + 3-Methyl-2-oxobutanoic acid + H2O <=> Tetrahydrofolate + 2-Dehydropantoate (R01226, EC 2.1.2.11). Catalysed by 3-methyl-2-oxobutanoate hydroxymethyltransferase: ZBT109_0269.
Step 3: 2-Dehydropantoate <=> (R)-Pantoate. Reaction R02472. No gene is listed for this step.
Step 4: New starting compound: L-Aspartate <=> beta-Alanine. L-Aspartate <=> beta-Alanine + CO2 (R00489, EC 4.1.1.15). Catalysed by glutamate decarboxylase: ZBT109_0509.
Step 5: (R)-Pantoate + beta-Alanine <=> Pantothenate. ATP + (R)-Pantoate + beta-Alanine <=> AMP + Diphosphate + Pantothenate (R02473, EC 6.3.2.1). Catalysed by pantoate--beta-alanine ligase: ZBT109_0268.

Cysteine biosynthesis, methionine => cysteine (module M00609, partly present)
Step 1: L-Methionine <=> S-Adenosyl-L-methionine. Orthophosphate + Diphosphate + S-Adenosyl-L-methionine <=> ATP + L-Methionine + H2O (R00177, EC 2.5.1.6). Catalysed by S-adenosylmethionine synthetase: ZBT109_2659.
Step 2: S-Adenosyl-L-methionine <=> S-Adenosyl-L-homocysteine. Reaction R10404. No gene is listed for this step.
Step 3: S-Adenosyl-L-homocysteine <=> S-Ribosyl-L-homocysteine. S-Adenosyl-L-homocysteine + H2O <=> S-Ribosyl-L-homocysteine + Adenine (R00194, EC 3.2.2.9). Catalysed by adenosylhomocysteine nucleosidase: ZBT109_0791, ZBT109_1056, ZBT109_2657.
Step 4: S-Ribosyl-L-homocysteine <=> L-Homocysteine. S-Ribosyl-L-homocysteine <=> (S)-4,5-Dihydroxypentane-2,3-dione + L-Homocysteine (R01291, EC 4.4.1.21). Catalysed by S-ribosylhomocysteine lyase: ZBT109_1057.
Step 5: L-Homocysteine <=> L-Cystathionine. Reaction R10305. No gene is listed for this step.
Step 6: L-Cystathionine <=> L-Cysteine. L-Cystathionine + H2O <=> L-Cysteine + Ammonia + 2-Oxobutanoate (R01001, EC 4.4.1.1). Catalysed by cystathionine gamma-lyase: ZBT109_2462.

Adenine ribonucleotide degradation, AMP => Urate (module M00958, partly present)
Step 1: AMP <=> IMP. Reaction R00181. No gene is listed for this step.
Step 2: IMP <=> Inosine. IMP + H2O <=> Inosine + Orthophosphate (R01126, EC 3.1.3.5). Catalysed by 5'-nucleotidase: ZBT109_1504; 5'-nucleotidase: ZBT109_0210; 5'/3'-nucleotidase: ZBT109_2047; 5'-nucleotidase / UDP-sugar diphosphatase: ZBT109_2456.
Step 3: From the substrate of step 1: AMP <=> Adenosine. AMP + H2O <=> Adenosine + Orthophosphate (R00183, EC 3.1.3.5). Catalysed by 5'-nucleotidase: ZBT109_1504; 5'-nucleotidase: ZBT109_0210; 5'/3'-nucleotidase: ZBT109_2047; 5'-nucleotidase / UDP-sugar diphosphatase: ZBT109_2456.
Step 4: Adenosine <=> Inosine. Adenosine + H2O <=> Inosine + Ammonia (R01560, EC 3.5.4.4). Catalysed by purine-nucleoside/S-methyl-5'-thioadenosine phosphorylase / adenosine deaminase: ZBT109_0400.
Step 5: Inosine <=> Hypoxanthine. Inosine + Orthophosphate <=> Hypoxanthine + alpha-D-Ribose 1-phosphate (R01863, EC 2.4.2.1). Catalysed by purine-nucleoside/S-methyl-5'-thioadenosine phosphorylase / adenosine deaminase: ZBT109_0400.
Step 6: Hypoxanthine <=> Xanthine. Reaction R01768 or R01769. No gene is listed for this step.
Step 7: Xanthine <=> Urate. Reaction R02103 or R02107. No gene is listed for this step.

Phenylalanine biosynthesis, chorismate => phenylpyruvate => phenylalanine (module M00024, partly present)
Step 1: Chorismate <=> Prephenate (R01715, EC 5.4.99.5). Catalysed by chorismate mutase: ZBT109_2482; chorismate mutase / prephenate dehydratase: ZBT109_0929.
Step 2: Prephenate <=> Phenylpyruvate. Prephenate <=> Phenylpyruvate + H2O + CO2 (R01373, EC 4.2.1.51). Catalysed by chorismate mutase / prephenate dehydratase: ZBT109_0929.
Step 3: Phenylpyruvate <=> L-Phenylalanine. L-Phenylalanine + 2-Oxoglutarate <=> Phenylpyruvate + L-Glutamate (R00694, EC 2.6.1.1, 2.6.1.9). Catalysed by aspartate aminotransferase: ZBT109_1146; histidinol-phosphate aminotransferase: ZBT109_2272, ZBT109_2639.

C10-C20 isoprenoid biosynthesis, bacteria (module M00364, partly present)
Step 1: Dimethylallyl diphosphate + Isopentenyl diphosphate <=> Geranyl diphosphate. Dimethylallyl diphosphate + Isopentenyl diphosphate <=> Diphosphate + Geranyl diphosphate (R01658, EC 2.5.1.1). Catalysed by geranylgeranyl diphosphate synthase, type II: ZBT109_0187.
Step 2: Geranyl diphosphate + Isopentenyl diphosphate <=> trans,trans-Farnesyl diphosphate. Geranyl diphosphate + Isopentenyl diphosphate <=> Diphosphate + trans,trans-Farnesyl diphosphate (R02003, EC 2.5.1.10). Catalysed by geranylgeranyl diphosphate synthase, type II: ZBT109_0187.
Step 3: trans,trans-Farnesyl diphosphate + Isopentenyl diphosphate <=> Geranylgeranyl diphosphate. trans,trans-Farnesyl diphosphate + Isopentenyl diphosphate <=> Diphosphate + Geranylgeranyl diphosphate (R02061, EC 2.5.1.29). Catalysed by geranylgeranyl diphosphate synthase, type II: ZBT109_0187.

Isoleucine biosynthesis, pyruvate => 2-oxobutanoate (module M00535, partly present)
Step 1: Pyruvate <=> (R)-2-Methylmalate. Reaction R07399. No gene is listed for this step.
Step 2: (R)-2-Methylmalate <=> 2-Methylmaleate. (R)-2-Methylmalate <=> 2-Methylmaleate + H2O (R03896, EC 4.2.1.35). Catalysed by 3-isopropylmalate/(R)-2-methylmalate dehydratase large subunit: ZBT109_1114; 3-isopropylmalate/(R)-2-methylmalate dehydratase small subunit: ZBT109_1116.
Step 3: 2-Methylmaleate <=> D-erythro-3-Methylmalate. 2-Methylmaleate + H2O <=> D-erythro-3-Methylmalate (R03898, EC 4.2.1.35). Catalysed by 3-isopropylmalate/(R)-2-methylmalate dehydratase large subunit: ZBT109_1114; 3-isopropylmalate/(R)-2-methylmalate dehydratase small subunit: ZBT109_1116.
Step 4: D-erythro-3-Methylmalate <=> 2-Oxobutanoate. 2-Oxobutanoate + CO2 + NADH + H+ <=> D-erythro-3-Methylmalate + NAD+ (R00994, EC 1.1.1.85). Catalysed by 3-isopropylmalate dehydrogenase: ZBT109_1117.

Thiamine salvage pathway, HMP/HET => TMP (module M00899, partly present)
Step 1: 5-(2-Hydroxyethyl)-4-methylthiazole <=> 4-Methyl-5-(2-phosphooxyethyl)thiazole. Reaction R04448. No gene is listed for this step.
Step 2: New starting compound: 4-Amino-5-hydroxymethyl-2-methylpyrimidine <=> 4-Amino-2-methyl-5-(phosphooxymethyl)pyrimidine. ATP + 4-Amino-5-hydroxymethyl-2-methylpyrimidine <=> ADP + 4-Amino-2-methyl-5-(phosphooxymethyl)pyrimidine (R03471, EC 2.7.1.49). Catalysed by hydroxymethylpyrimidine/phosphomethylpyrimidine kinase: ZBT109_1942.
Step 3: 4-Amino-2-methyl-5-(phosphooxymethyl)pyrimidine <=> 4-Amino-5-hydroxymethyl-2-methylpyrimidine diphosphate. Reaction R04509 (ZBT109_1942), as in step 7 of module M00127.
Step 4: 4-Amino-5-hydroxymethyl-2-methylpyrimidine diphosphate + 4-Methyl-5-(2-phosphooxyethyl)thiazole <=> Thiamin monophosphate. 4-Amino-5-hydroxymethyl-2-methylpyrimidine diphosphate + 4-Methyl-5-(2-phosphooxyethyl)thiazole <=> Diphosphate + Thiamin monophosphate (R03223, EC 2.5.1.3). Catalysed by thiamine-phosphate pyrophosphorylase: ZBT109_1923.

Polyamine biosynthesis, arginine => agmatine => putrescine => spermidine (module M00133, partly present)
Step 1: L-Arginine <=> Agmatine. Reaction R00566. No gene is listed for this step.
Step 2: Agmatine <=> Putrescine. Reaction R01157. No gene is listed for this step.
Step 3: New starting compound: S-Adenosyl-L-methionine <=> S-Adenosylmethioninamine. S-Adenosyl-L-methionine + H+ <=> S-Adenosylmethioninamine + CO2 (R00178, EC 4.1.1.50). Catalysed by S-adenosylmethionine decarboxylase: ZBT109_2446.
Step 4: S-Adenosylmethioninamine + Putrescine <=> Spermidine. S-Adenosylmethioninamine + Putrescine <=> 5'-Methylthioadenosine + Spermidine (R01920, EC 2.5.1.16). Catalysed by spermidine synthase: ZBT109_2445.

GABA biosynthesis, prokaryotes, putrescine => GABA (module M00136, partly present)
Step 1: Putrescine <=> gamma-L-Glutamylputrescine. Reaction R07414. No gene is listed for this step.
Step 2: gamma-L-Glutamylputrescine <=> gamma-Glutamyl-gamma-aminobutyraldehyde. gamma-L-Glutamylputrescine + H2O + Oxygen <=> gamma-Glutamyl-gamma-aminobutyraldehyde + Ammonia + Hydrogen peroxide (R07415, EC 1.4.3.-). Catalysed by gamma-glutamylputrescine oxidase: ZBT109_0406.
Step 3: gamma-Glutamyl-gamma-aminobutyraldehyde <=> 4-(L-gamma-Glutamylamino)butanoate. Reaction R07417 or R07418. No gene is listed for this step.
Step 4: 4-(L-gamma-Glutamylamino)butanoate <=> 4-Aminobutanoate. 4-(L-gamma-Glutamylamino)butanoate + H2O <=> 4-Aminobutanoate + L-Glutamate (R07419, EC 3.5.1.94). Catalysed by gamma-glutamyl-gamma-aminobutyrate hydrolase: ZBT109_0404.

Guanine ribonucleotide degradation, GMP => Urate (module M00959, partly present)
Step 1: GMP <=> Guanosine. GMP + H2O <=> Guanosine + Orthophosphate (R01227, EC 3.1.3.5). Catalysed by 5'-nucleotidase: ZBT109_1504; 5'-nucleotidase: ZBT109_0210; 5'/3'-nucleotidase: ZBT109_2047; 5'-nucleotidase / UDP-sugar diphosphatase: ZBT109_2456.
Step 2: Guanosine <=> Guanine. Guanosine + Orthophosphate <=> Guanine + alpha-D-Ribose 1-phosphate (R02147, EC 2.4.2.1). Catalysed by purine-nucleoside/S-methyl-5'-thioadenosine phosphorylase / adenosine deaminase: ZBT109_0400.
Step 3: Guanine <=> Xanthine. Reaction R01676. No gene is listed for this step.
Step 4: Xanthine <=> Urate. Reaction R02103 or R02107. No gene is listed for this step.

GDP-DDmanHep biosynthesis, sedoheptulose-7P => GDP-DDmanHep (module M01028, partly present)
Step 1: Sedoheptulose 7-phosphate <=> D-glycero-alpha-D-manno-Heptose 7-phosphate (R09769, EC 5.3.1.28). Catalysed by D-sedoheptulose 7-phosphate isomerase: ZBT109_0890.
Step 2: D-glycero-alpha-D-manno-Heptose 7-phosphate <=> D-glycero-alpha-D-manno-Heptose 1,7-bisphosphate. Reaction R09770. No gene is listed for this step.
Step 3: D-glycero-alpha-D-manno-Heptose 1,7-bisphosphate <=> D-glycero-alpha-D-manno-Heptose 1-phosphate. D-glycero-alpha-D-manno-Heptose 1,7-bisphosphate + H2O <=> D-glycero-alpha-D-manno-Heptose 1-phosphate + Orthophosphate (R09771, EC 3.1.3.83). Catalysed by D-glycero-D-manno-heptose 1,7-bisphosphate phosphatase: ZBT109_0142.
Step 4: D-glycero-alpha-D-manno-Heptose 1-phosphate <=> GDP-D-glycero-alpha-D-manno-heptose. Reaction R09772. No gene is listed for this step.

GDP-Man biosynthesis, Man => GDP-Man (module M01015, partly present)
Step 1: D-Mannose <=> D-Mannose 6-phosphate. Reaction R01326. No gene is listed for this step.
Step 2: D-Mannose 6-phosphate <=> D-Mannose 1-phosphate (R01818, EC 5.4.2.8). Catalysed by phosphomannomutase / phosphoglucomutase: ZBT109_0496.
Step 3: D-Mannose 1-phosphate <=> GDP-mannose. GTP + D-Mannose 1-phosphate <=> Diphosphate + GDP-mannose (R00885, EC 2.7.7.13). Catalysed by mannose-1-phosphate guanylyltransferase: ZBT109_2294.

Further reactions
  Propenoyl-CoA <=> Propanoyl-CoA. Propanoyl-CoA + NADP+ <=> Propenoyl-CoA + NADPH + H+ (R00919, EC 1.3.1.-). Catalysed by acrylyl-CoA reductase (NADPH): ZBT109_0551.
  Phosphoenolpyruvate <=> Oxaloacetate. Orthophosphate + Oxaloacetate <=> H2O + Phosphoenolpyruvate + CO2 (R00345, EC 4.1.1.31). Catalysed by phosphoenolpyruvate carboxylase: ZBT109_1893.
  Crotonoyl-CoA <=> (2S)-Ethylmalonyl-CoA. (2S)-Ethylmalonyl-CoA + NADP+ <=> Crotonoyl-CoA + CO2 + NADPH + H+ (R09291, EC 1.3.1.85). Catalysed by crotonyl-CoA carboxylase/reductase: ZBT109_0360.
  2-Oxoglutarate <=> L-Glutamate. L-Glutamate + NADP+ + H2O <=> 2-Oxoglutarate + Ammonia + NADPH + H+ (R00248, EC 1.4.1.13). Catalysed by glutamate synthase (NADPH) large chain: ZBT109_0786; glutamate synthase (NADPH) small chain: ZBT109_0787.
  5'-Methylthioadenosine <=> 5-Methylthio-D-ribose. 5'-Methylthioadenosine + H2O <=> Adenine + 5-Methylthio-D-ribose (R01401, EC 3.2.2.9). Catalysed by adenosylhomocysteine nucleosidase: ZBT109_0791, ZBT109_1056, ZBT109_2657.
  5'-Methylthioadenosine <=> S-Methyl-5-thio-D-ribose 1-phosphate. 5'-Methylthioadenosine + Orthophosphate <=> Adenine + S-Methyl-5-thio-D-ribose 1-phosphate (R01402, EC 2.4.2.28). Catalysed by purine-nucleoside/S-methyl-5'-thioadenosine phosphorylase / adenosine deaminase: ZBT109_0400.
  trans-Anhydromevalonate 5-phosphate <=> Isopentenyl phosphate. trans-Anhydromevalonate 5-phosphate <=> Isopentenyl phosphate + CO2 (R12895, EC 4.1.1.126). Catalysed by flavin prenyltransferase: ZBT109_1014.
  5-Aminopentanoate <=> 5-Oxopentanoate. 5-Aminopentanoate + 2-Oxoglutarate <=> 5-Oxopentanoate + L-Glutamate (R02274, EC 2.6.1.48). Catalysed by 4-aminobutyrate aminotransferase / (S)-3-amino-2-methylpropionate transaminase / 5-aminovalerate transaminase: ZBT109_1538.
  5-Oxopentanoate <=> Glutarate. 5-Oxopentanoate + NAD+ + H2O <=> Glutarate + NADH + H+ (R02401, EC 1.2.1.20). Catalysed by succinate-semialdehyde dehydrogenase / glutarate-semialdehyde dehydrogenase: ZBT109_0403, ZBT109_1605.
  Chorismate <=> Isochorismate (R01717, EC 5.4.4.2). Catalysed by isochorismate synthase: ZBT109_1333.
  Delta1-Piperideine-2-carboxylate <=> L-Pipecolate. L-Pipecolate + NADP+ <=> Delta1-Piperideine-2-carboxylate + NADPH + H+ (R02203, EC 1.5.1.21). Catalysed by delta1-piperideine-2-carboxylate reductase: ZBT109_2545.
  Hydroxypyruvate <=> D-Glycerate. D-Glycerate + NAD+ <=> Hydroxypyruvate + NADH + H+ (R01388, EC 1.1.1.29). Catalysed by glycerate dehydrogenase: ZBT109_1462.
  Glycine <=> Ammonia. Glycine + Tetrahydrofolate + NAD+ <=> 5,10-Methylenetetrahydrofolate + Ammonia + CO2 + NADH + H+ (R01221, EC 1.4.1.27). Catalysed by dihydrolipoyl dehydrogenase: ZBT109_0395, ZBT109_1177.
  Demethylmenaquinol <=> Menaquinol. Demethylmenaquinol + S-Adenosyl-L-methionine <=> Menaquinol + S-Adenosyl-L-homocysteine (R09736, EC 2.1.1.163). Catalysed by demethylmenaquinone methyltransferase / 2-methoxy-6-polyprenyl-1,4-benzoquinol methylase: ZBT109_0768.
  Cob(II)yrinate a,c diamide <=> Adenosyl cobyrinate a,c diamide. 2 ATP + 2 Cob(II)yrinate a,c diamide + [Reduced NADPH---hemoprotein reductase] <=> 2 Triphosphate + 2 Adenosyl cobyrinate a,c diamide + [Oxidized NADPH---hemoprotein reductase] (R12184, EC 2.5.1.17). Catalysed by cob(I)alamin adenosyltransferase: ZBT109_1522.
  Adenosyl cobyrinate a,c diamide <=> Adenosyl cobyrinate hexaamide. Adenosyl cobyrinate a,c diamide + 4 L-Glutamine + 4 ATP + 4 H2O <=> Adenosyl cobyrinate hexaamide + 4 L-Glutamate + 4 Orthophosphate + 4 ADP (R05225, EC 6.3.5.10). Catalysed by adenosylcobyric acid synthase: ZBT109_1527.
  trans-Cinnamate <=> cis-3-(3-Carboxyethenyl)-3,5-cyclohexadiene-1,2-diol. trans-Cinnamate + Oxygen + NADH + H+ <=> cis-3-(3-Carboxyethenyl)-3,5-cyclohexadiene-1,2-diol + NAD+ (R06783, EC 1.14.12.19). Catalysed by 3-phenylpropionate/trans-cinnamate dioxygenase ferredoxin reductase component: ZBT109_0788.
  Tetracycline <=> Chlortetracycline. Tetracycline + FADH2 + Cl- + Oxygen + H+ <=> Chlortetracycline + FAD + 2 H2O (R11478, EC 1.14.19.49). Catalysed by tetracycline 7-halogenase / FADH2 O2-dependent halogenase: ZBT109_0564.
  Coproporphyrin III <=> Fe-coproporphyrin III. Fe-coproporphyrin III + 2 H+ <=> Coproporphyrin III + Fe2+ (R11329, EC 4.99.1.9). Catalysed by protoporphyrin/coproporphyrin ferrochelatase: ZBT109_2094.
  Nicotinate D-ribonucleotide <=> Deamino-NAD+. ATP + Nicotinate D-ribonucleotide <=> Diphosphate + Deamino-NAD+ (R03005, EC 2.7.7.18). Catalysed by nicotinate-nucleotide adenylyltransferase: ZBT109_1423.
  Deamino-NAD+ <=> NAD+. ATP + Deamino-NAD+ + Ammonia <=> AMP + Diphosphate + NAD+ (R00189, EC 6.3.1.5). Catalysed by NAD+ synthase: ZBT109_1742.
  (Z)-But-2-ene-1,2,3-tricarboxylate <=> (2S,3R)-3-Hydroxybutane-1,2,3-tricarboxylate. (2S,3R)-3-Hydroxybutane-1,2,3-tricarboxylate <=> (Z)-But-2-ene-1,2,3-tricarboxylate + H2O (R04425, EC 4.2.1.99). Catalysed by aconitate hydratase 2 / 2-methylisocitrate dehydratase: ZBT109_1049.
  L-Leucine <=> 4-Methyl-2-oxopentanoate. L-Leucine + 2-Oxoglutarate <=> 4-Methyl-2-oxopentanoate + L-Glutamate (R01090, EC 2.6.1.42). Catalysed by branched-chain amino acid aminotransferase: ZBT109_2415.
  Oxaloacetate <=> L-Aspartate. L-Aspartate + 2-Oxoglutarate <=> Oxaloacetate + L-Glutamate (R00355, EC 2.6.1.1). Catalysed by aspartate aminotransferase: ZBT109_1146.
  Pyruvate <=> L-Alanine. L-Alanine + 2-Oxoglutarate <=> Pyruvate + L-Glutamate (R00258, EC 2.6.1.2). Catalysed by alanine-synthesizing transaminase: ZBT109_0578, ZBT109_2689.
  Anthraniloyl-CoA <=> 2-Methylquinolin-4-ol. Anthraniloyl-CoA + 2 Malonyl-CoA <=> 2-Methylquinolin-4-ol + 3 CO2 + 3 CoA (R12049, EC 2.3.1.-). Catalysed by acyl carrier protein: ZBT109_0369, ZBT109_1980.
  Indoleglycerol phosphate <=> Indole. Indoleglycerol phosphate <=> Indole + D-Glyceraldehyde 3-phosphate (R02340, EC 4.2.1.20). Catalysed by tryptophan synthase alpha chain: ZBT109_2314; tryptophan synthase beta chain: ZBT109_2315.
  Acetyl phosphate <=> Acetyl-CoA. Acetyl-CoA + Orthophosphate <=> CoA + Acetyl phosphate (R00230, EC 2.3.1.8). Catalysed by phosphate acetyltransferase: ZBT109_2280.
  L-Gulonate <=> L-Gulono-1,4-lactone. L-Gulono-1,4-lactone + H2O <=> L-Gulonate (R02933, EC 3.1.1.17). Catalysed by gluconolactonase: ZBT109_2732.
  5,10-Methylenetetrahydrofolate <=> 5-Methyltetrahydrofolate. 5-Methyltetrahydrofolate + NAD+ <=> 5,10-Methylenetetrahydrofolate + NADH + H+ (R07168, EC 1.5.1.54). Catalysed by methylenetetrahydrofolate reductase (NADH): ZBT109_2649.
  2-Oxo-3-hydroxy-4-phosphobutanoate <=> O-Phospho-4-hydroxy-L-threonine. O-Phospho-4-hydroxy-L-threonine + 2-Oxoglutarate <=> 2-Oxo-3-hydroxy-4-phosphobutanoate + L-Glutamate (R05085, EC 2.6.1.52). Catalysed by phosphoserine aminotransferase: ZBT109_0928.
  3-Amino-2-oxopropyl phosphate <=> Pyridoxine phosphate. 3-Amino-2-oxopropyl phosphate + 1-Deoxy-D-xylulose 5-phosphate <=> Pyridoxine phosphate + Orthophosphate + 2 H2O (R05838, EC 2.6.99.2). Catalysed by pyridoxine 5-phosphate synthase: ZBT109_1897.
  D-Galactonate <=> 2-Dehydro-3-deoxy-D-galactonate. D-Galactonate <=> 2-Dehydro-3-deoxy-D-galactonate + H2O (R03033, EC 4.2.1.6). Catalysed by galactonate dehydratase: ZBT109_1769.
  Cadaverine <=> 5-Aminopentanal. Cadaverine + 2-Oxoglutarate <=> 5-Aminopentanal + L-Glutamate (R12214, EC 2.6.1.82). Catalysed by putrescine aminotransferase: ZBT109_1293.
  Phosphoenolpyruvate <=> 3-Phosphonopyruvate (R00661, EC 5.4.2.9). Catalysed by phosphoenolpyruvate phosphomutase: ZBT109_1640.
  3-Phosphonopyruvate <=> Phosphonoacetaldehyde. 3-Phosphonopyruvate <=> Phosphonoacetaldehyde + CO2 (R04053, EC 4.1.1.82). Catalysed by phosphonopyruvate decarboxylase: ZBT109_1639.
  Thiamin monophosphate <=> Thiamine. Thiamin monophosphate + H2O <=> Thiamine + Orthophosphate (R02135, EC 3.1.3.1, 3.1.3.100). Catalysed by alkaline phosphatase: ZBT109_2453; ribosome biogenesis GTPase / thiamine phosphate phosphatase: ZBT109_1872.
  Urate <=> 5-Hydroxyisourate. Urate + NADH + H+ + Oxygen <=> 5-Hydroxyisourate + NAD+ + H2O (R09514, EC 1.14.13.113). Catalysed by FAD-dependent urate hydroxylase: ZBT109_0699.
  (S)-Allantoin <=> Allantoate. (S)-Allantoin + H2O <=> Allantoate (R02425, EC 3.5.2.5). Catalysed by allantoinase: ZBT109_1494.
  L-Threonine <=> 2-Oxobutanoate. L-Threonine <=> 2-Oxobutanoate + Ammonia (R00996, EC 4.3.1.19). Catalysed by threonine dehydratase: ZBT109_0154, ZBT109_0704.
  Ammonia <=> L-Glutamine. ATP + L-Glutamate + Ammonia <=> ADP + Orthophosphate + L-Glutamine (R00253, EC 6.3.1.2). Catalysed by glutamine synthetase: ZBT109_0412, ZBT109_2729.
  L-Tyrosine <=> 3-(4-Hydroxyphenyl)pyruvate. L-Tyrosine + 2-Oxoglutarate <=> 3-(4-Hydroxyphenyl)pyruvate + L-Glutamate (R00734, EC 2.6.1.1, 2.6.1.9). Catalysed by aspartate aminotransferase: ZBT109_1146; histidinol-phosphate aminotransferase: ZBT109_2272, ZBT109_2639.
  L-Serine <=> Pyruvate. L-Serine <=> Pyruvate + Ammonia (R00220, EC 4.3.1.19). Catalysed by threonine dehydratase: ZBT109_0154, ZBT109_0704.
  8-Amino-7-(carboxyamino)nonanoate <=> Dethiobiotin. 8-Amino-7-(carboxyamino)nonanoate + ATP <=> Dethiobiotin + ADP + Orthophosphate (R12934, EC 6.3.3.3). Catalysed by dethiobiotin synthetase: ZBT109_1383.
  dTDP-glucose <=> dTDP-4-oxo-6-deoxy-D-glucose. dTDP-glucose <=> dTDP-4-oxo-6-deoxy-D-glucose + H2O (R06513, EC 4.2.1.46). Catalysed by dTDP-glucose 4,6-dehydratase: ZBT109_2020.
  CDP-4-dehydro-6-deoxy-D-glucose <=> CDP-4-dehydro-3,6-dideoxy-D-glucose. CDP-4-dehydro-3,6-dideoxy-D-glucose + NAD+ + H2O <=> CDP-4-dehydro-6-deoxy-D-glucose + NADH + H+ (R03391, EC 1.17.1.1). Catalysed by CDP-4-dehydro-6-deoxyglucose reductase, E3: ZBT109_0753.
  CDP-4-dehydro-6-deoxy-D-glucose <=> CDP-4-dehydro-3,6-dideoxy-D-glucose. CDP-4-dehydro-3,6-dideoxy-D-glucose + NADP+ + H2O <=> CDP-4-dehydro-6-deoxy-D-glucose + NADPH + H+ (R03392, EC 1.17.1.1). Catalysed by CDP-4-dehydro-6-deoxyglucose reductase, E3: ZBT109_0753.
  1D-myo-Inositol 3-phosphate <=> myo-Inositol. 1D-myo-Inositol 3-phosphate + H2O <=> myo-Inositol + Orthophosphate (R01187, EC 3.1.3.25). Catalysed by myo-inositol-1(or 4)-monophosphatase: ZBT109_1408, ZBT109_2368.
  L-Arginine <=> Guanidinoacetate. L-Arginine + Glycine <=> L-Ornithine + Guanidinoacetate (R00565, EC 2.1.4.1). Catalysed by glycine amidinotransferase: ZBT109_1556.
  Dihydrolipoylprotein <=> Lipoylprotein. Dihydrolipoylprotein + NAD+ <=> Lipoylprotein + NADH + H+ (R03815, EC 1.8.1.4). Catalysed by dihydrolipoyl dehydrogenase: ZBT109_0395, ZBT109_1177.
  1-Acyl-sn-glycerol 3-phosphate <=> Phosphatidate. Phosphatidate + CoA <=> 1-Acyl-sn-glycerol 3-phosphate + Acyl-CoA (R02241, EC 2.3.1.51). Catalysed by 1-acyl-sn-glycerol-3-phosphate acyltransferase: ZBT109_0345.
  Monodechloroaminopyrrolnitrin <=> Aminopyrrolnitrin. Monodechloroaminopyrrolnitrin + FADH2 + Cl- + Oxygen + H+ <=> Aminopyrrolnitrin + FAD + 2 H2O (R11106, EC 1.14.19.-). Catalysed by tetracycline 7-halogenase / FADH2 O2-dependent halogenase: ZBT109_0564.
  dTDP-4-dehydro-beta-L-rhamnose <=> dTDP-L-rhamnose. dTDP-L-rhamnose + NADP+ <=> dTDP-4-dehydro-beta-L-rhamnose + NADPH + H+ (R02777, EC 1.1.1.133). Catalysed by dTDP-4-dehydrorhamnose reductase: ZBT109_0344.
  (S)-1-Pyrroline-5-carboxylate <=> L-Proline. L-Proline + NAD+ <=> (S)-1-Pyrroline-5-carboxylate + NADH + H+ (R01248, EC 1.5.1.2). Catalysed by pyrroline-5-carboxylate reductase: ZBT109_0277, ZBT109_1081.
  Pectate <=> Digalacturonate. Pectate + H2O <=> Digalacturonate + Pectate (R02360, EC 3.2.1.15). Catalysed by polygalacturonase: ZBT109_1347, ZBT109_1348.
  L-Arogenate <=> L-Phenylalanine. L-Arogenate <=> L-Phenylalanine + H2O + CO2 (R00691, EC 4.2.1.51). Catalysed by chorismate mutase / prephenate dehydratase: ZBT109_0929.
  L-Ornithine <=> Putrescine. L-Ornithine <=> Putrescine + CO2 (R00670, EC 4.1.1.17). Catalysed by ornithine decarboxylase: ZBT109_0984.
  D-Glucose 1-phosphate <=> D-Glucose 6-phosphate (R08639, EC 5.4.2.2). Catalysed by phosphomannomutase / phosphoglucomutase: ZBT109_0496.
  Ubiquinone + NADH + H+ => Ubiquinol + NAD+. Ubiquinone + NADH + H+ + 4 H+ <=> Ubiquinol + NAD+ + 4 H+ (R11945, EC 7.1.1.2). Catalysed by NADH-quinone oxidoreductase subunit A: ZBT109_2476; NADH-quinone oxidoreductase subunit B: ZBT109_2475; NADH-quinone oxidoreductase subunit E: ZBT109_2473; NADH-quinone oxidoreductase subunit F: ZBT109_2472; NADH-quinone oxidoreductase subunit G: ZBT109_2471; NADH-quinone oxidoreductase subunit H: ZBT109_2470; NADH-quinone oxidoreductase subunit I: ZBT109_2469; NADH-quinone oxidoreductase subunit J: ZBT109_2468; NADH-quinone oxidoreductase subunit K: ZBT109_2467; NADH-quinone oxidoreductase subunit L: ZBT109_2466; NADH-quinone oxidoreductase subunit M: ZBT109_2465; NADH-quinone oxidoreductase subunit N: ZBT109_2464; NADH-quinone oxidoreductase subunit C/D: ZBT109_2474.
  D-Ribose 5-phosphate <=> 5-Phospho-alpha-D-ribose 1-diphosphate. ATP + D-Ribose 5-phosphate <=> AMP + 5-Phospho-alpha-D-ribose 1-diphosphate (R01049, EC 2.7.6.1). Catalysed by ribose-phosphate pyrophosphokinase: ZBT109_2171.
  D-Ribose 5-phosphate + D-Glyceraldehyde 3-phosphate + L-Glutamine <=> Pyridoxal phosphate. D-Ribose 5-phosphate + D-Glyceraldehyde 3-phosphate + L-Glutamine <=> Pyridoxal phosphate + L-Glutamate + 3 H2O + Orthophosphate (R10089, EC 4.3.3.6). Catalysed by pyridoxal 5'-phosphate synthase pdxS subunit: ZBT109_2288; pyridoxal 5'-phosphate synthase pdxT subunit: ZBT109_2286.
  2-Oxoadipate <=> Glutaryl-CoA. 2-Oxoadipate + CoA + NAD+ <=> Glutaryl-CoA + CO2 + NADH + H+ (R01933, EC 1.2.1.-). Catalysed by dihydrolipoyl dehydrogenase: ZBT109_0395, ZBT109_1177; 2-oxoglutarate dehydrogenase E2 component (dihydrolipoamide succinyltransferase): ZBT109_1176.
  Malonyl-[acyl-carrier protein] + Hexadecanoyl-[acp] <=> 3-Oxostearoyl-[acp]. Hexadecanoyl-[acp] + Malonyl-[acyl-carrier protein] <=> 3-Oxostearoyl-[acp] + Acyl-carrier protein + CO2 (R07762, EC 2.3.1.179, 2.3.1.41). Catalysed by 3-oxoacyl-[acyl-carrier-protein] synthase I: ZBT109_0346; 3-oxoacyl-[acyl-carrier-protein] synthase II: ZBT109_0367, ZBT109_0391, ZBT109_1978.
  3-Oxostearoyl-[acp] <=> (3R)-3-Hydroxyoctadecanoyl-[acyl-carrier protein]. 3-Oxostearoyl-[acp] + NADPH + H+ <=> (3R)-3-Hydroxyoctadecanoyl-[acyl-carrier protein] + NADP+ (R07763, EC 1.1.1.100). Catalysed by 3-oxoacyl-[acyl-carrier protein] reductase: ZBT109_1299, ZBT109_1981, ZBT109_2455.
  (3R)-3-Hydroxyoctadecanoyl-[acyl-carrier protein] <=> (2E)-Octadecenoyl-[acp]. (3R)-3-Hydroxyoctadecanoyl-[acyl-carrier protein] <=> (2E)-Octadecenoyl-[acp] + H2O (R07764, EC 2.3.1.-, 4.2.1.-). Catalysed by 3-hydroxyacyl-[acyl-carrier-protein] dehydratase: ZBT109_0742.
